Carotenoid biosynthesis in Teredinibacter turnerae (strain ATCC 39867 / T7901)
Subsystem of Path2Models BMID000000141274, a genome-scale metabolic model of Teredinibacter turnerae (strain ATCC 39867 / T7901). It holds 1 reaction and 1 gene.
The model assigns no subsystems; reactions are grouped by the KEGG pathway of their KEGG reaction, so a group may be only a fragment of its pathway. Arrows are two-way because the pipeline did not curate directions.

- 2 Farnesyl diphosphate ⇌ diphosphate(3-) + presqualene diphosphate in the intracellular. farnesyl-diphosphate:farnesyl-diphosphate farnesyltransferase (EC 2.5.1.-, 2.5.1.103, 2.5.1.21, 2.5.1.96), encoded by TERTU_3241.